AGORA2 Stenotrophomonas maltophilia EPM1: Biotin metabolism
Organism: Stenotrophomonas maltophilia EPM1
7 reactions and 12 genes.

- L-alanine + H+ + Pimeloyl-CoA <-> 8-Amino-7-oxononanoate + CO2 + CoA in the cytosol. 8-amino-7-oxononanoate synthase (EC 2.3.1.47), encoded by EPM1_RS01205 or WP_005414797.1.
- 8-Amino-7-oxononanoate + S-Adenosyl-L-methionine <-> S-Adenosyl-4-methylthio-2-oxobutanoate + 7,8-Diaminononanoate in the cytosol. adenosylmethionine-8-amino-7-oxononanoate transaminase (EC 2.6.1.62), encoded by EPM1_RS04800.
- ATP + CO2 + 7,8-Diaminononanoate -> ADP + Dethiobiotin + 3 H+ + phosphate in the cytosol. dethiobiotin synthase (EC 6.3.3.3), encoded by EPM1_RS18150.
- S-Adenosyl-L-methionine + Dethiobiotin + Sulfur -> Biotin + 5-Deoxyadenosine + H+ + L-methionine in the cytosol. Biotin synthase (EC 2.8.1.6), encoded by EPM1_RS01210 or WP_005414796.1.
- Biotin amide + H2O <-> Biotin + Ammonium in the cytosol. Biotin-amide amidohydrolase, encoded by WP_005414008.1 or EPM1_RS06530.
- Holocarboxylase (biotin covalent bound to Lys residue of apoC) + ATP + Bicarbonate -> ADP + Carboxybiotin-carboxyl-carrier protein + H+ + phosphate in the cytosol. biotin-carboxyl-carrier-protein:carbon-dioxide ligase (ADP-forming), encoded by (unknown gene and EPM1_RS19270 and EPM1_RS02130 and EPM1_RS02125) or WP_005412809.1.
- Biocytin + H2O -> Biotin + L-lysine in the cytosol. Biotinidase (Biotin) (EC 3.5.1.12), encoded by WP_005414008.1 or EPM1_RS06530.

Genes: EPM1_RS04800, EPM1_RS01205, WP_005414797.1, WP_005414008.1, EPM1_RS06530, EPM1_RS19270, EPM1_RS02130, EPM1_RS02125, WP_005412809.1, EPM1_RS01210, WP_005414796.1, EPM1_RS18150